Pathway: Folate biosynthesis - Streptococcus equi subsp. zooepidemicus MGCS10565
KEGG pathway sez00790
Organism: Streptococcus equi subsp. zooepidemicus MGCS10565 (Prokaryotes > Bacteria > Bacilli > Streptococcus)
Projected from a reference pathway through KEGG orthologs, so not all of it need apply to this organism.
Class: Metabolism > Metabolism of cofactors and vitamins

## Tetrahydrofolate biosynthesis, GTP => THF (module M00126, partly present)
(1) GTP => Formamidopyrimidine nucleoside triphosphate. GTP + H2O <=> Formamidopyrimidine nucleoside triphosphate (R00428, EC 3.5.4.16). Catalysed by GTP cyclohydrolase IA: folE (Sez_1064).
(2) Formamidopyrimidine nucleoside triphosphate => 2,5-Diaminopyrimidine nucleoside triphosphate. Formamidopyrimidine nucleoside triphosphate + H2O <=> 2,5-Diaminopyrimidine nucleoside triphosphate + Formate (R05046, EC 3.5.4.16). Catalysed by GTP cyclohydrolase IA: folE.
(3) 2,5-Diaminopyrimidine nucleoside triphosphate <=> 2,5-Diamino-6-(5'-triphosphoryl-3',4'-trihydroxy-2'-oxopentyl)-amino-4-oxopyrimidine (R05048, EC 3.5.4.16). Catalysed by GTP cyclohydrolase IA: folE.
(4) 2,5-Diamino-6-(5'-triphosphoryl-3',4'-trihydroxy-2'-oxopentyl)-amino-4-oxopyrimidine => 7,8-Dihydroneopterin 3'-triphosphate. 7,8-Dihydroneopterin 3'-triphosphate + H2O <=> 2,5-Diamino-6-(5'-triphosphoryl-3',4'-trihydroxy-2'-oxopentyl)-amino-4-oxopyrimidine (R04639, EC 3.5.4.16). Catalysed by GTP cyclohydrolase IA: folE.
(5) 7,8-Dihydroneopterin 3'-triphosphate => Dihydroneopterin phosphate. Reaction R04638. No gene is listed for this step.
(6) Dihydroneopterin phosphate => 7,8-Dihydroneopterin. Reaction R04621. No gene is listed for this step.
(7) 7,8-Dihydroneopterin => 6-(Hydroxymethyl)-7,8-dihydropterin. 7,8-Dihydroneopterin <=> Glycolaldehyde + 6-(Hydroxymethyl)-7,8-dihydropterin (R03504, EC 4.1.2.25). Catalysed by 7,8-dihydroneopterin aldolase/epimerase/oxygenase: folB (Sez_1062).
(8) 6-(Hydroxymethyl)-7,8-dihydropterin => 6-Hydroxymethyl-7,8-dihydropterin diphosphate. ATP + 6-(Hydroxymethyl)-7,8-dihydropterin <=> AMP + 6-Hydroxymethyl-7,8-dihydropterin diphosphate (R03503, EC 2.7.6.3). Catalysed by 2-amino-4-hydroxy-6-hydroxymethyldihydropteridine diphosphokinase: folK (Sez_1061).
(9) From the product of step 7: 6-(Hydroxymethyl)-7,8-dihydropterin => Dihydropteroate. 6-(Hydroxymethyl)-7,8-dihydropterin + 4-Aminobenzoate <=> Dihydropteroate + H2O (R03066, EC 2.5.1.15). Catalysed by dihydropteroate synthase: folP (Sez_1063).
(10) From the product of step 8: 6-Hydroxymethyl-7,8-dihydropterin diphosphate => Dihydropteroate. 6-Hydroxymethyl-7,8-dihydropterin diphosphate + 4-Aminobenzoate <=> Diphosphate + Dihydropteroate (R03067, EC 2.5.1.15). Catalysed by dihydropteroate synthase: folP.
(11) Dihydropteroate => Dihydrofolate. ATP + Dihydropteroate + L-Glutamate <=> ADP + Orthophosphate + Dihydrofolate (R02237, EC 6.3.2.12, 6.3.2.17). Catalysed by dihydrofolate synthase / folylpolyglutamate synthase: folC (Sez_1065).
(12) Dihydrofolate <=> Tetrahydrofolate. Tetrahydrofolate + NAD+ <=> Dihydrofolate + NADH + H+ (R00936, EC 1.5.1.3). Catalysed by dihydrofolate reductase: dhfR (Sez_1077). Alternatively: Tetrahydrofolate + NADP+ <=> Dihydrofolate + NADPH + H+ (R00939, EC 1.5.1.3). Catalysed by dihydrofolate reductase: dhfR.

## Further reactions
* 7,8-Dihydroneopterin => 7,8-Dihydroxanthopterin. 7,8-Dihydroneopterin + Oxygen <=> 7,8-Dihydroxanthopterin + Formate + Glycolaldehyde (R11037, EC 1.13.11.81). Catalysed by 7,8-dihydroneopterin aldolase/epimerase/oxygenase: folB.
* 7,8-Dihydroneopterin <=> 7,8-Dihydromonapterin (R11073, EC 5.1.99.8). Catalysed by 7,8-dihydroneopterin aldolase/epimerase/oxygenase: folB.
* Dihydrofolate <=> Folate. Dihydrofolate + NAD+ <=> Folate + NADH + H+ (R02235, EC 1.5.1.3). Catalysed by dihydrofolate reductase: dhfR.
* Folate => Tetrahydrofolate. Tetrahydrofolate + 2 NAD+ <=> Folate + 2 NADH + 2 H+ (R00937, EC 1.5.1.3). Catalysed by dihydrofolate reductase: dhfR.
* Tetrahydrofolate <=> THF-L-glutamate. ATP + Tetrahydrofolate + L-Glutamate <=> ADP + Orthophosphate + THF-L-glutamate (R00942, EC 6.3.2.17). Catalysed by dihydrofolate synthase / folylpolyglutamate synthase: folC.
* Folate => Tetrahydrofolate. Tetrahydrofolate + 2 NADP+ <=> Folate + 2 NADPH + 2 H+ (R00940, EC 1.5.1.3). Catalysed by dihydrofolate reductase: dhfR.
* Dihydrofolate <=> Folate. Dihydrofolate + NADP+ <=> Folate + NADPH + H+ (R02236, EC 1.5.1.3). Catalysed by dihydrofolate reductase: dhfR.
* 7,8-Dihydrobiopterin => Tetrahydrobiopterin. Tetrahydrobiopterin + NADP+ <=> 7,8-Dihydrobiopterin + NADPH + H+ (R11765, EC 1.5.1.3). Catalysed by dihydrofolate reductase: dhfR.
* Chorismate => 4-Amino-4-deoxychorismate. Chorismate + L-Glutamine <=> 4-Amino-4-deoxychorismate + L-Glutamate (R01716, EC 2.6.1.85). Catalysed by para-aminobenzoate synthetase / 4-amino-4-deoxychorismate lyase: pabA (Sez_1794).
* 4-Amino-4-deoxychorismate => 4-Aminobenzoate. 4-Amino-4-deoxychorismate <=> 4-Aminobenzoate + Pyruvate (R05553, EC 4.1.3.38). Catalysed by para-aminobenzoate synthetase / 4-amino-4-deoxychorismate lyase: pabA.
* THF-polyglutamate <=> THF-polyglutamate. ATP + THF-polyglutamate(n) + L-Glutamate <=> ADP + Orthophosphate + THF-polyglutamate(n+1) (R04241, EC 6.3.2.17). Catalysed by dihydrofolate synthase / folylpolyglutamate synthase: folC.
